One subsystem of output_orthofinder_from_ec042 (PaulineGHG/aucomana), a genome-scale metabolic model of an organism or community that the file does not name: 5 reactions and 8 genes.

- 3-phenylpropanoate + NADH + dioxygen + H+ -> 3-(5,6-dihydroxycyclohexa-1,3-dien-1-yl)propanoate + NAD+ in the cytosol. 3-phenylpropionate dioxygenase, encoded by (EcHS_A2692) or (EcHS_A2691) or (EcHS_A2690) or (EcHS_A2694).
- 3-(5,6-dihydroxycyclohexa-1,3-dien-1-yl)propanoate + NAD+ -> H+ + 3-(2,3-dihydroxyphenyl)propanoate + NADH in the cytosol. 2,3-dihydroxy-2,3-dihydro-phenylpropionate dehydrogenase, encoded by EcHS_A2693.
- 3-(2,3-dihydroxyphenyl)propanoate + dioxygen -> (2Z,4E)-2-hydroxy-6-oxonona-2,4-diene-1,9-dioate + H+ in the cytosol. 2,3-dihydroxyphenylpropionate 1,2-dioxygenase (ec 1.13.11.-), encoded by EcHS_A0412.
- (2Z,4E)-2-hydroxy-6-oxonona-2,4-diene-1,9-dioate + H2O -> H+ + (2Z)-2-hydroxypenta-2,4-dienoate + succinate in the cytosol. 2-hydroxy-6-ketonona-2,4-dienedioic acid hydrolase, encoded by EcHS_A0413.
- H+ + 3-(3-hydroxyphenyl)propanoate + NADH + dioxygen -> 3-(2,3-dihydroxyphenyl)propanoate + H2O + NAD+ in the cytosol. 3-(3-hydroxy-phenyl)propionate hydroxylase, encoded by EcHS_A0411.

Subsystem: 3-phenylpropanoate and 3-(3-hydroxyphenyl)propanoate degradation to 2-hydroxypentadienoate